Sterol Biosynthesis in an organism or community that the file does not name
Subsystem of SRR9220043.asm1 (Gibbons-Lab/2021_microbiome_course_data), a genome-scale metabolic model of an organism or community that the file does not name. It holds 4 reactions and 1 gene.
The model file names no subsystems; reactions are grouped by the subsystem or pathway that their identifiers have in BiGG, VMH, KEGG or MetaCyc, so a group may be only a fragment of its pathway.

- CoA + R Mevalonate + 2 NADP+ <=> 2 H+ + Hydroxymethylglutaryl CoA + 2 NADPH in the cytosol. Hydroxymethylglutaryl CoA reductase (EC 1.1.1.34), no gene assigned.
- ATP + R Mevalonate => R 5 Phosphomevalonate + ADP + H+ in the cytosol. Mevalonate kinase  atp (EC 2.7.1.36), encoded by k141_8_57.
- R 5 Phosphomevalonate + ATP => R 5 Diphosphomevalonate + ADP in the cytosol. Phosphomevalonate kinase (EC 2.7.4.2), no gene assigned.
- R 5 Diphosphomevalonate + ATP => ADP + CO2 + Isopentenyl diphosphate + Phosphate in the cytosol. Diphosphomevalonate decarboxylase (EC 4.1.1.33), no gene assigned.